A KEGG organism pathway
Organism: Streptococcus pneumoniae ST556 (serotype 19F) (Prokaryotes > Bacteria > Bacilli > Streptococcus)
The steps and any description are KEGG's general ones. This genome's genes are matched to them by orthology.

## Reactions
UDP-N-acetyl-alpha-D-glucosamine => UDP-N-acetyl-3-(1-carboxyvinyl)-D-glucosamine. Phosphoenolpyruvate + UDP-N-acetyl-alpha-D-glucosamine <=> UDP-N-acetyl-3-(1-carboxyvinyl)-D-glucosamine + Orthophosphate (R00660, EC 2.5.1.7). Catalysed by UDP-N-acetylglucosamine 1-carboxyvinyltransferase: MYY_1130, MYY_1889.
UDP-N-acetyl-3-(1-carboxyvinyl)-D-glucosamine => UDP-N-acetylmuramate. UDP-N-acetylmuramate + NAD+ <=> UDP-N-acetyl-3-(1-carboxyvinyl)-D-glucosamine + NADH + H+ (R03191, EC 1.3.1.98). Catalysed by UDP-N-acetylmuramate dehydrogenase: murB (MYY_0900).
UDP-N-acetylmuramate => UDP-N-acetylmuramoyl-L-alanine. ATP + UDP-N-acetylmuramate + L-Alanine <=> ADP + Orthophosphate + UDP-N-acetylmuramoyl-L-alanine (R03193, EC 6.3.2.8). Catalysed by UDP-N-acetylmuramate--alanine ligase: MYY_1451.
UDP-N-acetylmuramoyl-L-alanine => UDP-N-acetylmuramoyl-L-alanyl-D-glutamate. ATP + UDP-N-acetylmuramoyl-L-alanine + D-Glutamate <=> ADP + Orthophosphate + UDP-N-acetylmuramoyl-L-alanyl-D-glutamate (R02783, EC 6.3.2.9). Catalysed by UDP-N-acetylmuramoylalanine--D-glutamate ligase: murD (MYY_0731).
UDP-N-acetylmuramoyl-L-alanyl-D-glutamate => UDP-N-acetylmuramoyl-L-alanyl-gamma-D-glutamyl-L-lysine. ATP + UDP-N-acetylmuramoyl-L-alanyl-D-glutamate + L-Lysine <=> ADP + Orthophosphate + UDP-N-acetylmuramoyl-L-alanyl-gamma-D-glutamyl-L-lysine (R02786, EC 6.3.2.7). Catalysed by UDP-N-acetylmuramoyl-L-alanyl-D-glutamate-L-lysine ligase: MYY_1460.
UDP-N-acetylmuramoyl-L-alanyl-gamma-D-glutamyl-L-lysine + D-Alanyl-D-alanine => UDPMurNAc(oyl-L-Ala-D-gamma-Glu-L-Lys-D-Ala-D-Ala). ATP + UDP-N-acetylmuramoyl-L-alanyl-gamma-D-glutamyl-L-lysine + D-Alanyl-D-alanine <=> ADP + Orthophosphate + UDPMurNAc(oyl-L-Ala-D-gamma-Glu-L-Lys-D-Ala-D-Ala) (R04573, EC 6.3.2.10). Catalysed by UDP-N-acetylmuramoyl-tripeptide--D-alanyl-D-alanine ligase: MYY_1594.
UDPMurNAc(oyl-L-Ala-D-gamma-Glu-L-Lys-D-Ala-D-Ala) + di-trans,poly-cis-Undecaprenyl phosphate => MurAc(oyl-L-Ala-D-gamma-Glu-L-Lys-D-Ala-D-Ala)-diphospho-undecaprenol. UDPMurNAc(oyl-L-Ala-D-gamma-Glu-L-Lys-D-Ala-D-Ala) + di-trans,poly-cis-Undecaprenyl phosphate <=> UMP + MurAc(oyl-L-Ala-D-gamma-Glu-L-Lys-D-Ala-D-Ala)-diphospho-undecaprenol (R05629, EC 2.7.8.13). Catalysed by phospho-N-acetylmuramoyl-pentapeptide-transferase: MYY_0420.
MurAc(oyl-L-Ala-D-gamma-Glu-L-Lys-D-Ala-D-Ala)-diphospho-undecaprenol => Undecaprenyl-diphospho-N-acetylmuramoyl-(N-acetylglucosamine)-L-alanyl-gamma-D-glutamyl-L-lysyl-D-alanyl-D-alanine. MurAc(oyl-L-Ala-D-gamma-Glu-L-Lys-D-Ala-D-Ala)-diphospho-undecaprenol + UDP-N-acetyl-alpha-D-glucosamine <=> Undecaprenyl-diphospho-N-acetylmuramoyl-(N-acetylglucosamine)-L-alanyl-gamma-D-glutamyl-L-lysyl-D-alanyl-D-alanine + UDP (R05662, EC 2.4.1.227). Catalysed by UDP-N-acetylglucosamine--N-acetylmuramyl-(pentapeptide) pyrophosphoryl-undecaprenol N-acetylglucosamine transferase: MYY_0732.
Undecaprenyl-diphospho-N-acetylmuramoyl-(N-acetylglucosamine)-L-alanyl-gamma-D-glutamyl-L-lysyl-D-alanyl-D-alanine => Undecaprenyl-diphospho-N-acetylmuramoyl-(N-acetylglucosamine)-L-alanyl-D-isoglutaminyl-L-lysyl-D-alanyl-D-alanine. ATP + Undecaprenyl-diphospho-N-acetylmuramoyl-(N-acetylglucosamine)-L-alanyl-gamma-D-glutamyl-L-lysyl-D-alanyl-D-alanine + Ammonia <=> ADP + Orthophosphate + Undecaprenyl-diphospho-N-acetylmuramoyl-(N-acetylglucosamine)-L-alanyl-D-isoglutaminyl-L-lysyl-D-alanyl-D-alanine (R05030, EC 6.3.5.13). Catalysed by lipid II isoglutaminyl synthase (glutamine-hydrolysing): MYY_1520; lipid II isoglutaminyl synthase (glutamine-hydrolysing): MYY_1519.
Undecaprenyl-diphospho-N-acetylmuramoyl-(N-acetylglucosamine)-L-alanyl-gamma-D-glutamyl-L-lysyl-D-alanyl-D-alanine => Undecaprenyl-diphospho-N-acetylmuramoyl-(N-acetylglucosamine)-L-alanyl-gamma-D-glutamyl-L-lysyl-(L-alanyl)-D-alanyl-D-alanine. L-Alanyl-tRNA + Undecaprenyl-diphospho-N-acetylmuramoyl-(N-acetylglucosamine)-L-alanyl-gamma-D-glutamyl-L-lysyl-D-alanyl-D-alanine <=> tRNA(Ala) + Undecaprenyl-diphospho-N-acetylmuramoyl-(N-acetylglucosamine)-L-alanyl-gamma-D-glutamyl-L-lysyl-(L-alanyl)-D-alanyl-D-alanine (R08779, EC 2.3.2.10). Catalysed by serine/alanine adding enzyme: MYY_0664.
Undecaprenyl-diphospho-N-acetylmuramoyl-(N-acetylglucosamine)-L-alanyl-gamma-D-glutamyl-L-lysyl-(L-alanyl)-D-alanyl-D-alanine => Undecaprenyl-diphospho-N-acetylmuramoyl-(N-acetylglucosamine)-L-alanyl-gamma-D-glutamyl-L-lysyl-(L-alanyl-L-alanyl)-D-alanyl-D-alanine. L-Alanyl-tRNA + Undecaprenyl-diphospho-N-acetylmuramoyl-(N-acetylglucosamine)-L-alanyl-gamma-D-glutamyl-L-lysyl-(L-alanyl)-D-alanyl-D-alanine <=> tRNA(Ala) + Undecaprenyl-diphospho-N-acetylmuramoyl-(N-acetylglucosamine)-L-alanyl-gamma-D-glutamyl-L-lysyl-(L-alanyl-L-alanyl)-D-alanyl-D-alanine (R08780, EC 2.3.2.-). Catalysed by alanine adding enzyme: MYY_0665.
UDP-N-acetylmuramoyl-L-alanyl-gamma-D-glutamyl-meso-2,6-diaminopimelate + D-Alanyl-D-alanine => UDP-N-acetylmuramoyl-L-alanyl-D-glutamyl-6-carboxy-L-lysyl-D-alanyl-D-alanine. ATP + UDP-N-acetylmuramoyl-L-alanyl-gamma-D-glutamyl-meso-2,6-diaminopimelate + D-Alanyl-D-alanine <=> ADP + Orthophosphate + UDP-N-acetylmuramoyl-L-alanyl-D-glutamyl-6-carboxy-L-lysyl-D-alanyl-D-alanine (R04617, EC 6.3.2.10). Catalysed by UDP-N-acetylmuramoyl-tripeptide--D-alanyl-D-alanine ligase: MYY_1594.
UDP-N-acetylmuramoyl-L-alanyl-D-glutamyl-6-carboxy-L-lysyl-D-alanyl-D-alanine + di-trans,poly-cis-Undecaprenyl phosphate => Undecaprenyl-diphospho-N-acetylmuramoyl-L-alanyl-D-glutamyl-meso-2,6-diaminopimeloyl-D-alanyl-D-alanine. UDP-N-acetylmuramoyl-L-alanyl-D-glutamyl-6-carboxy-L-lysyl-D-alanyl-D-alanine + di-trans,poly-cis-Undecaprenyl phosphate <=> UMP + Undecaprenyl-diphospho-N-acetylmuramoyl-L-alanyl-D-glutamyl-meso-2,6-diaminopimeloyl-D-alanyl-D-alanine (R05630, EC 2.7.8.13). Catalysed by phospho-N-acetylmuramoyl-pentapeptide-transferase: MYY_0420.
Undecaprenyl-diphospho-N-acetylmuramoyl-L-alanyl-D-glutamyl-meso-2,6-diaminopimeloyl-D-alanyl-D-alanine => Undecaprenyl-diphospho-N-acetylmuramoyl-(N-acetylglucosamine)-L-alanyl-D-glutamyl-meso-2,6-diaminopimeloyl-D-alanyl-D-alanine. Undecaprenyl-diphospho-N-acetylmuramoyl-L-alanyl-D-glutamyl-meso-2,6-diaminopimeloyl-D-alanyl-D-alanine + UDP-N-acetyl-alpha-D-glucosamine <=> Undecaprenyl-diphospho-N-acetylmuramoyl-(N-acetylglucosamine)-L-alanyl-D-glutamyl-meso-2,6-diaminopimeloyl-D-alanyl-D-alanine + UDP (R05032, EC 2.4.1.227). Catalysed by UDP-N-acetylglucosamine--N-acetylmuramyl-(pentapeptide) pyrophosphoryl-undecaprenol N-acetylglucosamine transferase: MYY_0732.
UDP-N-acetyl-3-(1-carboxyvinyl)-D-glucosamine => UDP-N-acetylmuramate. UDP-N-acetylmuramate + NADP+ <=> UDP-N-acetyl-3-(1-carboxyvinyl)-D-glucosamine + NADPH + H+ (R03192, EC 1.3.1.98). Catalysed by UDP-N-acetylmuramate dehydrogenase: murB.
D-Alanine <=> D-Alanyl-D-alanine. ATP + 2 D-Alanine <=> ADP + Orthophosphate + D-Alanyl-D-alanine (R01150, EC 6.3.2.4). Catalysed by D-alanine-D-alanine ligase: MYY_1595.
di-trans,poly-cis-Undecaprenol => di-trans,poly-cis-Undecaprenyl phosphate. ATP + di-trans,poly-cis-Undecaprenol <=> ADP + di-trans,poly-cis-Undecaprenyl phosphate (R05626, EC 2.7.1.66). Catalysed by undecaprenol kinase: MYY_1236.
trans,trans-Farnesyl diphosphate => di-trans,poly-cis-Undecaprenyl diphosphate. trans,trans-Farnesyl diphosphate + 8 Isopentenyl diphosphate <=> di-trans,poly-cis-Undecaprenyl diphosphate + 8 Diphosphate (R06447, EC 2.5.1.31). Catalysed by undecaprenyl diphosphate synthase: MYY_0342.
di-trans,poly-cis-Undecaprenyl diphosphate => di-trans,poly-cis-Undecaprenyl phosphate. di-trans,poly-cis-Undecaprenyl diphosphate + H2O <=> di-trans,poly-cis-Undecaprenyl phosphate + Orthophosphate (R05627, EC 3.6.1.27). Catalysed by undecaprenyl-diphosphatase: MYY_0527.

## Other genes on the map
MYY_0446: penicillin-binding protein [K05366; EC 2.4.99.28, 3.4.16.4]
MYY_1932: penicillin-binding protein [K12555; EC 2.4.99.28, 3.4.16.4]
MYY_1114: cell division protein FtsW [K03588; EC 2.4.99.28]
MYY_1388: rod shape-determining protein RodA [K05837; EC 2.4.99.28]
MYY_1326: D-alanyl-D-alanine carboxypeptidase [K07258; EC 3.4.16.4]
MYY_0678: D-alanyl-D-alanine carboxypeptidase [K07260; EC 3.4.17.14]
MYY_2017: transglycosylase [K03693]
MYY_1597: penicillin-binding protein [K00687]
MYY_0419: penicillin-binding protein [K12556]

This pathway is Peptidoglycan biosynthesis - Streptococcus pneumoniae ST556 (serotype 19F).
KEGG pathway snd00550
Class: Metabolism > Glycan biosynthesis and metabolism

Peptidoglycan is a macromolecule made of long aminosugar strands cross-linked by short peptides. It forms the cell wall in bacteria surrounding the cytoplasmic membrane. The glycan strands are typically comprised of repeating N-acetylglucosamine (GlcNAc) and N-acetylmuramic acid (MurNAc) disaccharides. Each MurNAc is linked to a peptide of three to five amino acid residues. Disaccharide subunits are first assembled on the cytoplasmic side of the bacterial membrane on a polyisoprenoid anchor (lipid I and II). Polymerization of disaccharide subunits by transglycosylases and cross-linking of glycan strands by transpeptidases occur on the other side of the membrane. Bacterial cell wall biosynthesis inhibitors form a major class of antibiotics.
